Chloroalkane and chloroalkene degradation in Bifidobacterium bifidum (strain S17)
Subsystem of Path2Models BMID000000140442, a genome-scale metabolic model of Bifidobacterium bifidum (strain S17). It holds 6 reactions and 7 genes.
The model assigns no subsystems; reactions are grouped by the KEGG pathway of their KEGG reaction, so a group may be only a fragment of its pathway. Arrows are two-way because the pipeline did not curate directions.

- H(+) + NADH(2-) + trans-3-Chloroallyl aldehyde <=> 3-chloroprop-2-en-1-ol + NAD(+) in the intracellular. trans-3-Chloro-2-propene-1-ol:NAD+ oxidoreductase (EC 1.1.1.1), encoded by BBIF_0901 or BBIF_1509.
- H(+) + NADH(2-) + cis-3-Chloroallyl aldehyde <=> cis-3-chloroprop-2-en-1-ol + NAD(+) in the intracellular. cis-3-chloro-2-propene-1-ol:NAD+ oxidoreductase (EC 1.1.1.1), encoded by BBIF_0901 or BBIF_1509.
- 2 H(+) + NADH(2-) + chloroacetate <=> chloroacetaldehyde + H2O + NAD(+) in the intracellular. Chloroacetaldehyde:NAD+ oxidoreductase (EC 1.2.1.-, 1.2.1.3), encoded by BBIF_1321.
- H2O + trans-3-Chloroallyl aldehyde <=> 2 H(+) + 3-chloroacrylate in the intracellular. R05237 (EC 1.2.1.3), encoded by BBIF_1321.
- H2O + cis-3-Chloroallyl aldehyde <=> 2 H(+) + cis-3-Chloroacrylic acid in the intracellular. R05238 (EC 1.2.1.3), encoded by BBIF_1321.
- H(+) + glycolate + Cl(-) <=> chloroacetate + H2O in the intracellular. Chloroacetic acid halidohydrolase (EC 3.8.1.10, 3.8.1.2, 3.8.1.3, 3.8.1.9), encoded by MetaCyc_GH1R_233_MONOMER or MetaCyc_GH1R_1008_MONOMER or MetaCyc_GH1R_1107_MONOMER or MetaCyc_GH1R_1115_MONOMER.